Organism: Saccharomyces cerevisiae
Category: Metabolite Pathway / Metabolic

## Description
The biosynthesis of cardiolipin (CL) begins in the endoplasmic reticulum. Glycerone phosphate interacts with an NADPH resulting in the release of NADP and glycerol 3-phosphate. Glycerol 3-phosphate reacts with glycerol-3-phosphate O-acyltransferase resulting in the release of 1-acyl-sn-glycerol 3-phosphate (lysophosphatidic acid or LysoPA). The resulting compound reacts with an acyl-CoA via lysophosphatidate acyltransferase, resulting in the release of a phosphatidic acid (PA or 1,2-diacyl-sn-glycerol 3-phosphate). Phosphatidic acid is transported to the mitochondrial outer membrane. Once in, it gets transported into the mitochondrial inner membrane. The phosphatidic acid reacts with cytidine triphosphate through a phosphatidate cytidyltransferase resulting in the release of a CDP-diacylglycerol (CDP-DG). The resulting compound reacts with a glycerol 3-phosphate through a CDP-diacylglycerol-glycerol-3-phosphate 3-phosphatidyltransferase resulting in the release of cytidine monophosphate and phosphatidylglycerophosphate (PGP). PGP reacts with phosphatidylglycerophosphatase GEP4 resulting in the release of phosphatidylglycerol (PG). PG reacts with a CDP-DG through a cardiolipin synthase resulting in the release of CL and cytidine monophosphate. Cardiolipin remodelling begins with the removal of an acyl chain to form 1-monolysocardiolipin (1-MLCL) via the lipase Cld1p. This is followed by the enzyme Taz1p transferring an acyl chain from a phospholipid (e.g. phosphatidylcholine) to reform cardiolipin.

## Reactions and transport
1. Hydrogen Ion + Glycerone phosphate + NADPH => NADP + Glycerol 3-phosphate
2. (2E)-Hexadecenoyl-CoA + Glycerol 3-phosphate => Coenzyme A + 1-palmitoylglycerol 3-phosphate; catalyst: Glycerol-3-phosphate O-acyltransferase (GPT2, SCT1)
3. Palmityl-CoA + 1-palmitoylglycerol 3-phosphate => Coenzyme A + PA(10:0/14:1(9Z)); catalyst: oleoyl-CoA: lysophosphatidate acyltransferase (LOA1, ALE1, TGL4, SLC1, TGL5)
4. Transport: PA(10:0/14:1(9Z)) [Endoplasmic Reticulum] => PA(10:0/14:1(9Z)) [Mitochondrial Outer Membrane]; transporter: ERMES COMPLEX (MMM1, MDM12, MDM10, MDM34)
5. Transport: PA(10:0/14:1(9Z)) [Mitochondrial Outer Membrane] => PA(10:0/14:1(9Z)) [Inner Membrane]; transporter: Ups1/Mdm35p heterodimer (UPS1, MDM35)
6. Cytidine triphosphate + PA(10:0/14:1(9Z)) + Hydrogen Ion => CDP-DG(10:0/14:1(9Z)) + Pyrophosphate; catalyst: Phosphatidate cytidylyltransferase (CDS1, TAM41); EC 2.7.7.41
7. CDP-DG(10:0/14:1(9Z)) + Glycerol 3-phosphate => Cytidine monophosphate + PGP(16:0/16:0) + Hydrogen Ion; catalyst: CDP-diacylglycerol--glycerol-3-phosphate 3-phosphatidyltransferase (PGS1); EC 2.7.8.5
8. Water + PGP(16:0/16:0) => PG(16:0/16:0) + Phosphate; catalyst: Phosphatidylglycerophosphatase GEP4, mitochondrial (GEP4); EC 3.1.3.27
9. PG(16:0/16:0) + CDP-DG(16:1(11Z)/30:0) => Cytidine monophosphate + CL(10:0/14:1(9Z)/16:1(11Z)/30:0) + Hydrogen Ion; catalyst: Cardiolipin synthase (CMP-forming) (CRD1); EC 2.7.8.41
10. CL(10:0/14:1(9Z)/16:1(11Z)/30:0) => CL(10:0/14:1(9Z)/16:1(11Z)/30:0) (the change is not specified)
11. CL(10:0/14:1(9Z)/16:1(11Z)/30:0) => 1-MLCL(0:0/16:0/16:0/16:0); catalyst: lipase Cldp1 (CENPK1137D_3078)
12. 1-MLCL(0:0/16:0/16:0/16:0) => 2-MLCL(16:0/16:0/16:0/0:0)
13. 2-MLCL(16:0/16:0/16:0/0:0) => 2-MLCL(16:0/16:0/16:0/0:0) (the change is not specified)
14. 2-MLCL(16:0/16:0/16:0/0:0) => CL(10:0/14:1(9Z)/16:1(11Z)/30:0); catalyst: transacylase Taz1p (CENPK1137D_1833)

## Proteins
Glycerol-3-phosphate O-acyltransferase 2 (GPT2, P36148); Glycerol-3-phosphate O-acyltransferase 1 (SCT1, P32784); acyl-CoA:lyso-phospholipid acyltransferase (ALE1, Q08548); Probable 1-acyl-sn-glycerol-3-phosphate acyltransferase (SLC1, P33333); Lipase 4 (TGL4, P36165); Lysophosphatidic acid:oleoyl-CoA acyltransferase 1 (LOA1, Q06508); Lipase 5 (TGL5, Q12043); CDP-diacylglycerol--glycerol-3-phosphate 3-phosphatidyltransferase (PGS1, P25578); Phosphatidate cytidylyltransferase, mitochondrial (TAM41, P53230); Phosphatidylglycerophosphatase GEP4, mitochondrial (GEP4, P38812); Protein UPS1, mitochondrial (UPS1, Q05776); Mitochondrial distribution and morphology protein 34 (MDM34, P53083); Phosphatidate cytidylyltransferase (CDS1, P38221); Mitochondrial distribution and morphology protein 35 (MDM35, O60200); Maintenance of mitochondrial morphology protein 1 (MMM1, P41800); Mitochondrial distribution and morphology protein 10 (MDM10, P18409); Mitochondrial distribution and morphology protein 12 (MDM12, Q92328); Cardiolipin synthase (CMP-forming) (CRD1, Q07560); lipase Cldp1 (CENPK1137D_3078, N1P9W4); transacylase Taz1p (CENPK1137D_1833, N1NWI7)

## Metabolites
(2E)-Hexadecenoyl-CoA; 1-MLCL(0:0/16:0/16:0/16:0); 1-palmitoylglycerol 3-phosphate; 2-MLCL(16:0/16:0/16:0/0:0); CDP-DG(10:0/14:1(9Z)); CDP-DG(16:1(11Z)/30:0); CL(10:0/14:1(9Z)/16:1(11Z)/30:0); Coenzyme A; Cytidine monophosphate; Cytidine triphosphate; Glycerol 3-phosphate; Glycerone phosphate; Hydrogen Ion; NADP; NADPH; PA(10:0/14:1(9Z)); PG(16:0/16:0); PGP(16:0/16:0); Palmityl-CoA; Phosphate; Pyrophosphate; Water

## References
PMID 8196651, PMID 7961476, PMID 15210723, PMID 7476212, PMID 8789261, PMID 9169874, PMID 11544256, PMID 8196765, PMID 24374639, PMID 7608137, PMID 1332308, PMID 8972579, PMID 8203164

Pathway: Cardiolipin Biosynthesis CL(10:0/14:1(9Z)/16:1(11Z)/30:0) (SMP0003798, PW004596)